The Consensus Genome-Scale Metabolic Model of Yeast (sys-bio/temp-biomodels): Reactions with no subsystem (part 7 of 11)
Organism: Saccharomyces cerevisiae S288C
1562 reactions and 324 genes.

- H2O + cardiolipin (1-16:0, 2-16:1, 3-16:0, 4-16:1) -> H+ + palmitate + monolysocardiolipin (1-16:0, 2-16:1, 4-16:1) in the mitochondrial membrane. CL (1-16:0, 2-16:1, 3-16:0, 4-16:1) phospholipase (3-position), mitochondrial membrane (EC 3.5.1.-), encoded by CLD1.
- CDP-diacylglycerol (1-16:1, 2-16:1) + phosphatidylglycerol (1-16:0, 2-16:1) -> 2 H+ + CMP + cardiolipin (1-16:1, 2-16:1, 3-16:0, 4-16:1) in the mitochondrial membrane. CL synthase (1-16:1, 2-16:1, 3-16:0, 4-16:1), mitochondrial membrane (EC 2.7.8.41), encoded by CRD1. NOTES: model.S(1588,1246) curated (PR #222)
- CDP-diacylglycerol (1-18:0, 2-16:1) + phosphatidylglycerol (1-16:0, 2-16:1) -> 2 H+ + CMP + cardiolipin (1-18:0, 2-16:1, 3-16:0, 4-16:1) in the mitochondrial membrane. CL synthase (1-18:0, 2-16:1, 3-16:0, 4-16:1), mitochondrial membrane (EC 2.7.8.41), encoded by CRD1. NOTES: model.S(1588,1252) curated (PR #222)
- H2O + cardiolipin (1-18:0, 2-16:1, 3-16:0, 4-16:1) -> H+ + monolysocardiolipin (2-16:1, 3-16:0, 4-16:1) + stearate in the mitochondrial membrane. CL (1-18:0, 2-16:1, 3-16:0, 4-16:1) phospholipase (1-position), mitochondrial membrane (EC 3.5.1.-), encoded by CLD1.
- H2O + cardiolipin (1-18:0, 2-16:1, 3-16:0, 4-16:1) -> H+ + palmitate + monolysocardiolipin (1-18:0, 2-16:1, 4-16:1) in the mitochondrial membrane. CL (1-18:0, 2-16:1, 3-16:0, 4-16:1) phospholipase (3-position), mitochondrial membrane (EC 3.5.1.-), encoded by CLD1.
- CDP-diacylglycerol (1-18:1, 2-16:1) + phosphatidylglycerol (1-16:0, 2-16:1) -> 2 H+ + CMP + cardiolipin (1-18:1, 2-16:1, 3-16:0, 4-16:1) in the mitochondrial membrane. CL synthase (1-18:1, 2-16:1, 3-16:0, 4-16:1), mitochondrial membrane (EC 2.7.8.41), encoded by CRD1. NOTES: model.S(1588,1258) curated (PR #222)
- CDP-diacylglycerol (1-16:0, 2-18:1) + phosphatidylglycerol (1-16:0, 2-16:1) -> 2 H+ + CMP + cardiolipin (1-16:0, 2-18:1, 3-16:0, 4-16:1) in the mitochondrial membrane. CL synthase (1-16:0, 2-18:1, 3-16:0, 4-16:1), mitochondrial membrane (EC 2.7.8.41), encoded by CRD1. NOTES: model.S(1588,1264) curated (PR #222)
- H2O + cardiolipin (1-16:0, 2-18:1, 3-16:0, 4-16:1) -> H+ + palmitate + monolysocardiolipin (2-18:1, 3-16:0, 4-16:1) in the mitochondrial membrane. CL (1-16:0, 2-18:1, 3-16:0, 4-16:1) phospholipase (1-position), mitochondrial membrane (EC 3.5.1.-), encoded by CLD1.
- H2O + cardiolipin (1-16:0, 2-18:1, 3-16:0, 4-16:1) -> H+ + palmitate + monolysocardiolipin (1-16:0, 2-18:1, 4-16:1) in the mitochondrial membrane. CL (1-16:0, 2-18:1, 3-16:0, 4-16:1) phospholipase (3-position), mitochondrial membrane (EC 3.5.1.-), encoded by CLD1.
- CDP-diacylglycerol (1-16:1, 2-18:1) + phosphatidylglycerol (1-16:0, 2-16:1) -> 2 H+ + CMP + cardiolipin (1-16:1, 2-18:1, 3-16:0, 4-16:1) in the mitochondrial membrane. CL synthase (1-16:1, 2-18:1, 3-16:0, 4-16:1), mitochondrial membrane (EC 2.7.8.41), encoded by CRD1. NOTES: model.S(1588,1270) curated (PR #222)
- H2O + phosphatidylglycerol (1-16:0, 2-16:1) -> 2 H+ + glycerol 3-phosphate + diglyceride (1-16:0, 2-16:1) in the mitochondrial membrane. PG phospholipase C (1-16:0, 2-16:1), mitochondrial membrane (EC 3.1.4.-), encoded by PGC1. NOTES: model.S(1588,1772) curated (PR #222)
- CDP-diacylglycerol (1-16:1, 2-16:1) + glycerol 3-phosphate -> CMP + 3-(3-sn-phosphatidyl)-sn-glycerol 1-phosphate (1-16:1, 2-16:1) in the mitochondrial membrane. phosphatidylglycerolphosphate synthase (1-16:1, 2-16:1), mitochondrial membrane (EC 2.7.8.5), encoded by PGS1. NOTES: model.S(1588,1229) curated (PR #222)
- 3-(3-sn-phosphatidyl)-sn-glycerol 1-phosphate (1-16:1, 2-16:1) + H2O -> 2 H+ + phosphate + phosphatidylglycerol (1-16:1, 2-16:1) in the mitochondrial membrane. PGP phosphatase (1-16:1, 2-16:1), mitochondrial membrane (EC 3.1.3.27), encoded by GEP4. NOTES: model.S(1588,1235) curated (PR #222)
- CDP-diacylglycerol (1-16:0, 2-16:1) + phosphatidylglycerol (1-16:1, 2-16:1) -> 2 H+ + CMP + cardiolipin (1-16:0, 2-16:1, 3-16:1, 4-16:1) in the mitochondrial membrane. CL synthase (1-16:0, 2-16:1, 3-16:1, 4-16:1), mitochondrial membrane (EC 2.7.8.41), encoded by CRD1. NOTES: model.S(1588,1241) curated (PR #222)
- CDP-diacylglycerol (1-16:1, 2-16:1) + phosphatidylglycerol (1-16:1, 2-16:1) -> 2 H+ + CMP + cardiolipin (1-16:1, 2-16:1, 3-16:1, 4-16:1) in the mitochondrial membrane. CL synthase (1-16:1, 2-16:1, 3-16:1, 4-16:1), mitochondrial membrane (EC 2.7.8.41), encoded by CRD1. NOTES: model.S(1588,1247) curated (PR #222)
- CDP-diacylglycerol (1-18:0, 2-16:1) + phosphatidylglycerol (1-16:1, 2-16:1) -> 2 H+ + CMP + cardiolipin (1-18:0, 2-16:1, 3-16:1, 4-16:1) in the mitochondrial membrane. CL synthase (1-18:0, 2-16:1, 3-16:1, 4-16:1), mitochondrial membrane (EC 2.7.8.41), encoded by CRD1. NOTES: model.S(1588,1253) curated (PR #222)
- CDP-diacylglycerol (1-18:1, 2-16:1) + phosphatidylglycerol (1-16:1, 2-16:1) -> 2 H+ + CMP + cardiolipin (1-18:1, 2-16:1, 3-16:1, 4-16:1) in the mitochondrial membrane. CL synthase (1-18:1, 2-16:1, 3-16:1, 4-16:1), mitochondrial membrane (EC 2.7.8.41), encoded by CRD1. NOTES: model.S(1588,1259) curated (PR #222)
- CDP-diacylglycerol (1-16:0, 2-18:1) + phosphatidylglycerol (1-16:1, 2-16:1) -> 2 H+ + CMP + cardiolipin (1-16:0, 2-18:1, 3-16:1, 4-16:1) in the mitochondrial membrane. CL synthase (1-16:0, 2-18:1, 3-16:1, 4-16:1), mitochondrial membrane (EC 2.7.8.41), encoded by CRD1. NOTES: model.S(1588,1265) curated (PR #222)
- CDP-diacylglycerol (1-16:1, 2-18:1) + phosphatidylglycerol (1-16:1, 2-16:1) -> 2 H+ + CMP + cardiolipin (1-16:1, 2-18:1, 3-16:1, 4-16:1) in the mitochondrial membrane. CL synthase (1-16:1, 2-18:1, 3-16:1, 4-16:1), mitochondrial membrane (EC 2.7.8.41), encoded by CRD1. NOTES: model.S(1588,1271) curated (PR #222)
- H2O + phosphatidylglycerol (1-16:1, 2-16:1) -> 2 H+ + glycerol 3-phosphate + diglyceride (1-16:1, 2-16:1) in the mitochondrial membrane. PG phospholipase C (1-16:1, 2-16:1), mitochondrial membrane (EC 3.1.4.-), encoded by PGC1. NOTES: model.S(1588,1773) curated (PR #222)
- CDP-diacylglycerol (1-18:0, 2-16:1) + glycerol 3-phosphate -> CMP + 3-(3-sn-phosphatidyl)-sn-glycerol 1-phosphate (1-18:0, 2-16:1) in the mitochondrial membrane. phosphatidylglycerolphosphate synthase (1-18:0, 2-16:1), mitochondrial membrane (EC 2.7.8.5), encoded by PGS1. NOTES: model.S(1588,1230) curated (PR #222)
- 3-(3-sn-phosphatidyl)-sn-glycerol 1-phosphate (1-18:0, 2-16:1) + H2O -> 2 H+ + phosphate + phosphatidylglycerol (1-18:0, 2-16:1) in the mitochondrial membrane. PGP phosphatase (1-18:0, 2-16:1), mitochondrial membrane (EC 3.1.3.27), encoded by GEP4. NOTES: model.S(1588,1236) curated (PR #222)
- CDP-diacylglycerol (1-16:0, 2-16:1) + phosphatidylglycerol (1-18:0, 2-16:1) -> 2 H+ + CMP + cardiolipin (1-16:0, 2-16:1, 3-18:0, 4-16:1) in the mitochondrial membrane. CL synthase (1-16:0, 2-16:1, 3-18:0, 4-16:1), mitochondrial membrane (EC 2.7.8.41), encoded by CRD1. NOTES: model.S(1588,1242) curated (PR #222)
- H2O + cardiolipin (1-16:0, 2-16:1, 3-18:0, 4-16:1) -> H+ + palmitate + monolysocardiolipin (2-16:1, 3-18:0, 4-16:1) in the mitochondrial membrane. CL (1-16:0, 2-16:1, 3-18:0, 4-16:1) phospholipase (1-position), mitochondrial membrane (EC 3.5.1.-), encoded by CLD1.
- H2O + cardiolipin (1-16:0, 2-16:1, 3-18:0, 4-16:1) -> H+ + stearate + monolysocardiolipin (1-16:0, 2-16:1, 4-16:1) in the mitochondrial membrane. CL (1-16:0, 2-16:1, 3-18:0, 4-16:1) phospholipase (3-position), mitochondrial membrane (EC 3.5.1.-), encoded by CLD1.
- CDP-diacylglycerol (1-16:1, 2-16:1) + phosphatidylglycerol (1-18:0, 2-16:1) -> 2 H+ + CMP + cardiolipin (1-16:1, 2-16:1, 3-18:0, 4-16:1) in the mitochondrial membrane. CL synthase (1-16:1, 2-16:1, 3-18:0, 4-16:1), mitochondrial membrane (EC 2.7.8.41), encoded by CRD1. NOTES: model.S(1588,1248) curated (PR #222)
- CDP-diacylglycerol (1-18:0, 2-16:1) + phosphatidylglycerol (1-18:0, 2-16:1) -> 2 H+ + CMP + cardiolipin (1-18:0, 2-16:1, 3-18:0, 4-16:1) in the mitochondrial membrane. CL synthase (1-18:0, 2-16:1, 3-18:0, 4-16:1), mitochondrial membrane (EC 2.7.8.41), encoded by CRD1. NOTES: model.S(1588,1254) curated (PR #222)
- H2O + cardiolipin (1-18:0, 2-16:1, 3-18:0, 4-16:1) -> H+ + monolysocardiolipin (2-16:1, 3-18:0, 4-16:1) + stearate in the mitochondrial membrane. CL (1-18:0, 2-16:1, 3-18:0, 4-16:1) phospholipase (1-position), mitochondrial membrane (EC 3.5.1.-), encoded by CLD1.
- H2O + cardiolipin (1-18:0, 2-16:1, 3-18:0, 4-16:1) -> H+ + stearate + monolysocardiolipin (1-18:0, 2-16:1, 4-16:1) in the mitochondrial membrane. CL (1-18:0, 2-16:1, 3-18:0, 4-16:1) phospholipase (3-position), mitochondrial membrane (EC 3.5.1.-), encoded by CLD1.
- CDP-diacylglycerol (1-18:1, 2-16:1) + phosphatidylglycerol (1-18:0, 2-16:1) -> 2 H+ + CMP + cardiolipin (1-18:1, 2-16:1, 3-18:0, 4-16:1) in the mitochondrial membrane. CL synthase (1-18:1, 2-16:1, 3-18:0, 4-16:1), mitochondrial membrane (EC 2.7.8.41), encoded by CRD1. NOTES: model.S(1588,1260) curated (PR #222)
- CDP-diacylglycerol (1-16:0, 2-18:1) + phosphatidylglycerol (1-18:0, 2-16:1) -> 2 H+ + CMP + cardiolipin (1-16:0, 2-18:1, 3-18:0, 4-16:1) in the mitochondrial membrane. CL synthase (1-16:0, 2-18:1, 3-18:0, 4-16:1), mitochondrial membrane (EC 2.7.8.41), encoded by CRD1. NOTES: model.S(1588,1266) curated (PR #222)
- H2O + cardiolipin (1-16:0, 2-18:1, 3-18:0, 4-16:1) -> H+ + palmitate + monolysocardiolipin (2-18:1, 3-18:0, 4-16:1) in the mitochondrial membrane. CL (1-16:0, 2-18:1, 3-18:0, 4-16:1) phospholipase (1-position), mitochondrial membrane (EC 3.5.1.-), encoded by CLD1.
- H2O + cardiolipin (1-16:0, 2-18:1, 3-18:0, 4-16:1) -> H+ + stearate + monolysocardiolipin (1-16:0, 2-18:1, 4-16:1) in the mitochondrial membrane. CL (1-16:0, 2-18:1, 3-18:0, 4-16:1) phospholipase (3-position), mitochondrial membrane (EC 3.5.1.-), encoded by CLD1.
- CDP-diacylglycerol (1-16:1, 2-18:1) + phosphatidylglycerol (1-18:0, 2-16:1) -> 2 H+ + CMP + cardiolipin (1-16:1, 2-18:1, 3-18:0, 4-16:1) in the mitochondrial membrane. CL synthase (1-16:1, 2-18:1, 3-18:0, 4-16:1), mitochondrial membrane (EC 2.7.8.41), encoded by CRD1. NOTES: model.S(1588,1272) curated (PR #222)
- H2O + phosphatidylglycerol (1-18:0, 2-16:1) -> 2 H+ + glycerol 3-phosphate + diglyceride (1-18:0, 2-16:1) in the mitochondrial membrane. PG phospholipase C (1-18:0, 2-16:1), mitochondrial membrane (EC 3.1.4.-), encoded by PGC1. NOTES: model.S(1588,1774) curated (PR #222)
- CDP-diacylglycerol (1-18:1, 2-16:1) + glycerol 3-phosphate -> CMP + 3-(3-sn-phosphatidyl)-sn-glycerol 1-phosphate (1-18:1, 2-16:1) in the mitochondrial membrane. phosphatidylglycerolphosphate synthase (1-18:1, 2-16:1), mitochondrial membrane (EC 2.7.8.5), encoded by PGS1. NOTES: model.S(1588,1231) curated (PR #222)
- 3-(3-sn-phosphatidyl)-sn-glycerol 1-phosphate (1-18:1, 2-16:1) + H2O -> 2 H+ + phosphate + phosphatidylglycerol (1-18:1, 2-16:1) in the mitochondrial membrane. PGP phosphatase (1-18:1, 2-16:1), mitochondrial membrane (EC 3.1.3.27), encoded by GEP4. NOTES: model.S(1588,1237) curated (PR #222)
- CDP-diacylglycerol (1-16:0, 2-16:1) + phosphatidylglycerol (1-18:1, 2-16:1) -> 2 H+ + CMP + cardiolipin (1-16:0, 2-16:1, 3-18:1, 4-16:1) in the mitochondrial membrane. CL synthase (1-16:0, 2-16:1, 3-18:1, 4-16:1), mitochondrial membrane (EC 2.7.8.41), encoded by CRD1. NOTES: model.S(1588,1243) curated (PR #222)
- CDP-diacylglycerol (1-16:1, 2-16:1) + phosphatidylglycerol (1-18:1, 2-16:1) -> 2 H+ + CMP + cardiolipin (1-16:1, 2-16:1, 3-18:1, 4-16:1) in the mitochondrial membrane. CL synthase (1-16:1, 2-16:1, 3-18:1, 4-16:1), mitochondrial membrane (EC 2.7.8.41), encoded by CRD1. NOTES: model.S(1588,1249) curated (PR #222)
- CDP-diacylglycerol (1-18:0, 2-16:1) + phosphatidylglycerol (1-18:1, 2-16:1) -> 2 H+ + CMP + cardiolipin (1-18:0, 2-16:1, 3-18:1, 4-16:1) in the mitochondrial membrane. CL synthase (1-18:0, 2-16:1, 3-18:1, 4-16:1), mitochondrial membrane (EC 2.7.8.41), encoded by CRD1. NOTES: model.S(1588,1255) curated (PR #222)
- CDP-diacylglycerol (1-18:1, 2-16:1) + phosphatidylglycerol (1-18:1, 2-16:1) -> 2 H+ + CMP + cardiolipin (1-18:1, 2-16:1, 3-18:1, 4-16:1) in the mitochondrial membrane. CL synthase (1-18:1, 2-16:1, 3-18:1, 4-16:1), mitochondrial membrane (EC 2.7.8.41), encoded by CRD1. NOTES: model.S(1588,1261) curated (PR #222)
- CDP-diacylglycerol (1-16:0, 2-18:1) + phosphatidylglycerol (1-18:1, 2-16:1) -> 2 H+ + CMP + cardiolipin (1-16:0, 2-18:1, 3-18:1, 4-16:1) in the mitochondrial membrane. CL synthase (1-16:0, 2-18:1, 3-18:1, 4-16:1), mitochondrial membrane (EC 2.7.8.41), encoded by CRD1. NOTES: model.S(1588,1267) curated (PR #222)
- CDP-diacylglycerol (1-16:1, 2-18:1) + phosphatidylglycerol (1-18:1, 2-16:1) -> 2 H+ + CMP + cardiolipin (1-16:1, 2-18:1, 3-18:1, 4-16:1) in the mitochondrial membrane. CL synthase (1-16:1, 2-18:1, 3-18:1, 4-16:1), mitochondrial membrane (EC 2.7.8.41), encoded by CRD1. NOTES: model.S(1588,1273) curated (PR #222)
- H2O + phosphatidylglycerol (1-18:1, 2-16:1) -> 2 H+ + glycerol 3-phosphate + diglyceride (1-18:1, 2-16:1) in the mitochondrial membrane. PG phospholipase C (1-18:1, 2-16:1), mitochondrial membrane (EC 3.1.4.-), encoded by PGC1. NOTES: model.S(1588,1775) curated (PR #222)
- CDP-diacylglycerol (1-16:0, 2-18:1) + glycerol 3-phosphate -> CMP + 3-(3-sn-phosphatidyl)-sn-glycerol 1-phosphate (1-16:0, 2-18:1) in the mitochondrial membrane. phosphatidylglycerolphosphate synthase (1-16:0, 2-18:1), mitochondrial membrane (EC 2.7.8.5), encoded by PGS1. NOTES: model.S(1588,1232) curated (PR #222)
- 3-(3-sn-phosphatidyl)-sn-glycerol 1-phosphate (1-16:0, 2-18:1) + H2O -> 2 H+ + phosphate + phosphatidylglycerol (1-16:0, 2-18:1) in the mitochondrial membrane. PGP phosphatase (1-16:0, 2-18:1), mitochondrial membrane (EC 3.1.3.27), encoded by GEP4. NOTES: model.S(1588,1238) curated (PR #222)
- CDP-diacylglycerol (1-16:0, 2-16:1) + phosphatidylglycerol (1-16:0, 2-18:1) -> 2 H+ + CMP + cardiolipin (1-16:0, 2-16:1, 3-16:0, 4-18:1) in the mitochondrial membrane. CL synthase (1-16:0, 2-16:1, 3-16:0, 4-18:1), mitochondrial membrane (EC 2.7.8.41), encoded by CRD1. NOTES: model.S(1588,1244) curated (PR #222)
- H2O + cardiolipin (1-16:0, 2-16:1, 3-16:0, 4-18:1) -> H+ + palmitate + monolysocardiolipin (2-16:1, 3-16:0, 4-18:1) in the mitochondrial membrane. CL (1-16:0, 2-16:1, 3-16:0, 4-18:1) phospholipase (1-position), mitochondrial membrane (EC 3.5.1.-), encoded by CLD1.
- H2O + cardiolipin (1-16:0, 2-16:1, 3-16:0, 4-18:1) -> H+ + palmitate + monolysocardiolipin (1-16:0, 2-16:1, 4-18:1) in the mitochondrial membrane. CL (1-16:0, 2-16:1, 3-16:0, 4-18:1) phospholipase (3-position), mitochondrial membrane (EC 3.5.1.-), encoded by CLD1.
- CDP-diacylglycerol (1-16:1, 2-16:1) + phosphatidylglycerol (1-16:0, 2-18:1) -> 2 H+ + CMP + cardiolipin (1-16:1, 2-16:1, 3-16:0, 4-18:1) in the mitochondrial membrane. CL synthase (1-16:1, 2-16:1, 3-16:0, 4-18:1), mitochondrial membrane (EC 2.7.8.41), encoded by CRD1. NOTES: model.S(1588,1250) curated (PR #222)
- CDP-diacylglycerol (1-18:0, 2-16:1) + phosphatidylglycerol (1-16:0, 2-18:1) -> 2 H+ + CMP + cardiolipin (1-18:0, 2-16:1, 3-16:0, 4-18:1) in the mitochondrial membrane. CL synthase (1-18:0, 2-16:1, 3-16:0, 4-18:1), mitochondrial membrane (EC 2.7.8.41), encoded by CRD1. NOTES: model.S(1588,1256) curated (PR #222)
- H2O + cardiolipin (1-18:0, 2-16:1, 3-16:0, 4-18:1) -> H+ + monolysocardiolipin (2-16:1, 3-16:0, 4-18:1) + stearate in the mitochondrial membrane. CL (1-18:0, 2-16:1, 3-16:0, 4-18:1) phospholipase (1-position), mitochondrial membrane (EC 3.5.1.-), encoded by CLD1.
- H2O + cardiolipin (1-18:0, 2-16:1, 3-16:0, 4-18:1) -> H+ + palmitate + monolysocardiolipin (1-18:0, 2-16:1, 4-18:1) in the mitochondrial membrane. CL (1-18:0, 2-16:1, 3-16:0, 4-18:1) phospholipase (3-position), mitochondrial membrane (EC 3.5.1.-), encoded by CLD1.
- CDP-diacylglycerol (1-18:1, 2-16:1) + phosphatidylglycerol (1-16:0, 2-18:1) -> 2 H+ + CMP + cardiolipin (1-18:1, 2-16:1, 3-16:0, 4-18:1) in the mitochondrial membrane. CL synthase (1-18:1, 2-16:1, 3-16:0, 4-18:1), mitochondrial membrane (EC 2.7.8.41), encoded by CRD1. NOTES: model.S(1588,1262) curated (PR #222)
- CDP-diacylglycerol (1-16:0, 2-18:1) + phosphatidylglycerol (1-16:0, 2-18:1) -> 2 H+ + CMP + cardiolipin (1-16:0, 2-18:1, 3-16:0, 4-18:1) in the mitochondrial membrane. CL synthase (1-16:0, 2-18:1, 3-16:0, 4-18:1), mitochondrial membrane (EC 2.7.8.41), encoded by CRD1. NOTES: model.S(1588,1268) curated (PR #222)
- H2O + cardiolipin (1-16:0, 2-18:1, 3-16:0, 4-18:1) -> H+ + palmitate + monolysocardiolipin (2-18:1, 3-16:0, 4-18:1) in the mitochondrial membrane. CL (1-16:0, 2-18:1, 3-16:0, 4-18:1) phospholipase (1-position), mitochondrial membrane (EC 3.5.1.-), encoded by CLD1.
- H2O + cardiolipin (1-16:0, 2-18:1, 3-16:0, 4-18:1) -> H+ + palmitate + monolysocardiolipin (1-16:0, 2-18:1, 4-18:1) in the mitochondrial membrane. CL (1-16:0, 2-18:1, 3-16:0, 4-18:1) phospholipase (3-position), mitochondrial membrane (EC 3.5.1.-), encoded by CLD1.
- CDP-diacylglycerol (1-16:1, 2-18:1) + phosphatidylglycerol (1-16:0, 2-18:1) -> 2 H+ + CMP + cardiolipin (1-16:1, 2-18:1, 3-16:0, 4-18:1) in the mitochondrial membrane. CL synthase (1-16:1, 2-18:1, 3-16:0, 4-18:1), mitochondrial membrane (EC 2.7.8.41), encoded by CRD1. NOTES: model.S(1588,1274) curated (PR #222)
- H2O + phosphatidylglycerol (1-16:0, 2-18:1) -> 2 H+ + glycerol 3-phosphate + diglyceride (1-16:0, 2-18:1) in the mitochondrial membrane. PG phospholipase C (1-16:0, 2-18:1), mitochondrial membrane (EC 3.1.4.-), encoded by PGC1. NOTES: model.S(1588,1776) curated (PR #222)
- CDP-diacylglycerol (1-16:1, 2-18:1) + glycerol 3-phosphate -> CMP + 3-(3-sn-phosphatidyl)-sn-glycerol 1-phosphate (1-16:1, 2-18:1) in the mitochondrial membrane. phosphatidylglycerolphosphate synthase (1-16:1, 2-18:1), mitochondrial membrane (EC 2.7.8.5), encoded by PGS1. NOTES: model.S(1588,1233) curated (PR #222)
- 3-(3-sn-phosphatidyl)-sn-glycerol 1-phosphate (1-16:1, 2-18:1) + H2O -> 2 H+ + phosphate + phosphatidylglycerol (1-16:1, 2-18:1) in the mitochondrial membrane. PGP phosphatase (1-16:1, 2-18:1), mitochondrial membrane (EC 3.1.3.27), encoded by GEP4. NOTES: model.S(1588,1239) curated (PR #222)
- CDP-diacylglycerol (1-16:0, 2-16:1) + phosphatidylglycerol (1-16:1, 2-18:1) -> 2 H+ + CMP + cardiolipin (1-16:0, 2-16:1, 3-16:1, 4-18:1) in the mitochondrial membrane. CL synthase (1-16:0, 2-16:1, 3-16:1, 4-18:1), mitochondrial membrane (EC 2.7.8.41), encoded by CRD1. NOTES: model.S(1588,1245) curated (PR #222)
- CDP-diacylglycerol (1-16:1, 2-16:1) + phosphatidylglycerol (1-16:1, 2-18:1) -> 2 H+ + CMP + cardiolipin (1-16:1, 2-16:1, 3-16:1, 4-18:1) in the mitochondrial membrane. CL synthase (1-16:1, 2-16:1, 3-16:1, 4-18:1), mitochondrial membrane (EC 2.7.8.41), encoded by CRD1. NOTES: model.S(1588,1251) curated (PR #222)
- CDP-diacylglycerol (1-18:0, 2-16:1) + phosphatidylglycerol (1-16:1, 2-18:1) -> 2 H+ + CMP + cardiolipin (1-18:0, 2-16:1, 3-16:1, 4-18:1) in the mitochondrial membrane. CL synthase (1-18:0, 2-16:1, 3-16:1, 4-18:1), mitochondrial membrane (EC 2.7.8.41), encoded by CRD1. NOTES: model.S(1588,1257) curated (PR #222)
- CDP-diacylglycerol (1-18:1, 2-16:1) + phosphatidylglycerol (1-16:1, 2-18:1) -> 2 H+ + CMP + cardiolipin (1-18:1, 2-16:1, 3-16:1, 4-18:1) in the mitochondrial membrane. CL synthase (1-18:1, 2-16:1, 3-16:1, 4-18:1), mitochondrial membrane (EC 2.7.8.41), encoded by CRD1. NOTES: model.S(1588,1263) curated (PR #222)
- CDP-diacylglycerol (1-16:0, 2-18:1) + phosphatidylglycerol (1-16:1, 2-18:1) -> 2 H+ + CMP + cardiolipin (1-16:0, 2-18:1, 3-16:1, 4-18:1) in the mitochondrial membrane. CL synthase (1-16:0, 2-18:1, 3-16:1, 4-18:1), mitochondrial membrane (EC 2.7.8.41), encoded by CRD1. NOTES: model.S(1588,1269) curated (PR #222)
- CDP-diacylglycerol (1-16:1, 2-18:1) + phosphatidylglycerol (1-16:1, 2-18:1) -> 2 H+ + CMP + cardiolipin (1-16:1, 2-18:1, 3-16:1, 4-18:1) in the mitochondrial membrane. CL synthase (1-16:1, 2-18:1, 3-16:1, 4-18:1), mitochondrial membrane (EC 2.7.8.41), encoded by CRD1. NOTES: model.S(1588,1275) curated (PR #222)
- H2O + phosphatidylglycerol (1-16:1, 2-18:1) -> 2 H+ + glycerol 3-phosphate + diglyceride (1-16:1, 2-18:1) in the mitochondrial membrane. PG phospholipase C (1-16:1, 2-18:1), mitochondrial membrane (EC 3.1.4.-), encoded by PGC1. NOTES: model.S(1588,1777) curated (PR #222)
- CTP + H+ + phosphatidate (1-16:1, 2-16:1) <-> diphosphate + CDP-diacylglycerol (1-16:1, 2-16:1) in the mitochondrial membrane. CDP-diacylglycerol synthase (1-16:1, 2-16:1), mitochondrial membrane (EC 2.7.7.41), encoded by CDS1.
- CTP + H+ + phosphatidate (1-18:0, 2-16:1) <-> diphosphate + CDP-diacylglycerol (1-18:0, 2-16:1) in the mitochondrial membrane. CDP-diacylglycerol synthase (1-18:0, 2-16:1), mitochondrial membrane (EC 2.7.7.41), encoded by CDS1.
- CTP + H+ + phosphatidate (1-18:1, 2-16:1) <-> diphosphate + CDP-diacylglycerol (1-18:1, 2-16:1) in the mitochondrial membrane. CDP-diacylglycerol synthase (1-18:1, 2-16:1), mitochondrial membrane (EC 2.7.7.41), encoded by CDS1.
- CTP + H+ + phosphatidate (1-16:0, 2-18:1) <-> diphosphate + CDP-diacylglycerol (1-16:0, 2-18:1) in the mitochondrial membrane. CDP-diacylglycerol synthase (1-16:0, 2-18:1), mitochondrial membrane (EC 2.7.7.41), encoded by CDS1.
- CTP + H+ + phosphatidate (1-16:1, 2-18:1) <-> diphosphate + CDP-diacylglycerol (1-16:1, 2-18:1) in the mitochondrial membrane. CDP-diacylglycerol synthase (1-16:1, 2-18:1), mitochondrial membrane (EC 2.7.7.41), encoded by CDS1.
- phosphatidyl-L-serine (1-16:0, 2-16:1) -> CO2 + phosphatidylethanolamine (1-16:0, 2-16:1) in the mitochondrial membrane. PS decarboxylase (1-16:0, 2-16:1), mitochondrial membrane (EC 4.1.1.65), encoded by PSD1. NOTES: model.S(1588,1156) curated (PR #222)
- phosphatidyl-L-serine (1-16:1, 2-16:1) -> CO2 + phosphatidylethanolamine (1-16:1, 2-16:1) in the mitochondrial membrane. PS decarboxylase (1-16:1, 2-16:1), mitochondrial membrane (EC 4.1.1.65), encoded by PSD1. NOTES: model.S(1588,1157) curated (PR #222)
- phosphatidyl-L-serine (1-18:0, 2-16:1) -> CO2 + phosphatidylethanolamine (1-18:0, 2-16:1) in the mitochondrial membrane. PS decarboxylase (1-18:0, 2-16:1), mitochondrial membrane (EC 4.1.1.65), encoded by PSD1. NOTES: model.S(1588,1158) curated (PR #222)
- phosphatidyl-L-serine (1-18:1, 2-16:1) -> CO2 + phosphatidylethanolamine (1-18:1, 2-16:1) in the mitochondrial membrane. PS decarboxylase (1-18:1, 2-16:1), mitochondrial membrane (EC 4.1.1.65), encoded by PSD1. NOTES: model.S(1588,1159) curated (PR #222)
- phosphatidyl-L-serine (1-16:0, 2-18:1) -> CO2 + phosphatidylethanolamine (1-16:0, 2-18:1) in the mitochondrial membrane. PS decarboxylase (1-16:0, 2-18:1), mitochondrial membrane (EC 4.1.1.65), encoded by PSD1. NOTES: model.S(1588,1160) curated (PR #222)
- phosphatidyl-L-serine (1-16:1, 2-18:1) -> CO2 + phosphatidylethanolamine (1-16:1, 2-18:1) in the mitochondrial membrane. PS decarboxylase (1-16:1, 2-18:1), mitochondrial membrane (EC 4.1.1.65), encoded by PSD1. NOTES: model.S(1588,1161) curated (PR #222)
- phosphatidyl-L-serine (1-18:0, 2-18:1) -> CO2 + phosphatidylethanolamine (1-18:0, 2-18:1) in the mitochondrial membrane. PS decarboxylase (1-18:0, 2-18:1), mitochondrial membrane (EC 4.1.1.65), encoded by PSD1. NOTES: model.S(1588,1162) curated (PR #222)
- phosphatidyl-L-serine (1-18:1, 2-18:1) -> CO2 + phosphatidylethanolamine (1-18:1, 2-18:1) in the mitochondrial membrane. PS decarboxylase (1-18:1, 2-18:1), mitochondrial membrane (EC 4.1.1.65), encoded by PSD1. NOTES: model.S(1588,1163) curated (PR #222)
- phosphatidyl-L-serine (1-16:0, 2-16:1) -> CO2 + phosphatidylethanolamine (1-16:0, 2-16:1) in the Golgi membrane. PS decarboxylase (1-16:0, 2-16:1), Golgi membrane (EC 4.1.1.65), encoded by PSD2. NOTES: model.S(1640,1164) curated (PR #222)
- phosphatidyl-L-serine (1-16:1, 2-16:1) -> CO2 + phosphatidylethanolamine (1-16:1, 2-16:1) in the Golgi membrane. PS decarboxylase (1-16:1, 2-16:1), Golgi membrane (EC 4.1.1.65), encoded by PSD2. NOTES: model.S(1640,1165) curated (PR #222)
- phosphatidyl-L-serine (1-18:0, 2-16:1) -> CO2 + phosphatidylethanolamine (1-18:0, 2-16:1) in the Golgi membrane. PS decarboxylase (1-18:0, 2-16:1), Golgi membrane (EC 4.1.1.65), encoded by PSD2. NOTES: model.S(1640,1166) curated (PR #222)
- phosphatidyl-L-serine (1-18:1, 2-16:1) -> CO2 + phosphatidylethanolamine (1-18:1, 2-16:1) in the Golgi membrane. PS decarboxylase (1-18:1, 2-16:1), Golgi membrane (EC 4.1.1.65), encoded by PSD2. NOTES: model.S(1640,1167) curated (PR #222)
- phosphatidyl-L-serine (1-16:0, 2-18:1) -> CO2 + phosphatidylethanolamine (1-16:0, 2-18:1) in the Golgi membrane. PS decarboxylase (1-16:0, 2-18:1), Golgi membrane (EC 4.1.1.65), encoded by PSD2. NOTES: model.S(1640,1168) curated (PR #222)
- phosphatidyl-L-serine (1-16:1, 2-18:1) -> CO2 + phosphatidylethanolamine (1-16:1, 2-18:1) in the Golgi membrane. PS decarboxylase (1-16:1, 2-18:1), Golgi membrane (EC 4.1.1.65), encoded by PSD2. NOTES: model.S(1640,1169) curated (PR #222)
- phosphatidyl-L-serine (1-18:0, 2-18:1) -> CO2 + phosphatidylethanolamine (1-18:0, 2-18:1) in the Golgi membrane. PS decarboxylase (1-18:0, 2-18:1), Golgi membrane (EC 4.1.1.65), encoded by PSD2. NOTES: model.S(1640,1170) curated (PR #222)
- phosphatidyl-L-serine (1-18:1, 2-18:1) -> CO2 + phosphatidylethanolamine (1-18:1, 2-18:1) in the Golgi membrane. PS decarboxylase (1-18:1, 2-18:1), Golgi membrane (EC 4.1.1.65), encoded by PSD2. NOTES: model.S(1640,1171) curated (PR #222)
- phosphatidyl-L-serine (1-16:0, 2-16:1) -> CO2 + phosphatidylethanolamine (1-16:0, 2-16:1) in the vacuolar membrane. PS decarboxylase (1-16:0, 2-16:1), vacuolar membrane (EC 4.1.1.65), encoded by PSD2. NOTES: model.S(1658,1172) curated (PR #222)
- phosphatidyl-L-serine (1-16:1, 2-16:1) -> CO2 + phosphatidylethanolamine (1-16:1, 2-16:1) in the vacuolar membrane. PS decarboxylase (1-16:1, 2-16:1), vacuolar membrane (EC 4.1.1.65), encoded by PSD2. NOTES: model.S(1658,1173) curated (PR #222)
- phosphatidyl-L-serine (1-18:0, 2-16:1) -> CO2 + phosphatidylethanolamine (1-18:0, 2-16:1) in the vacuolar membrane. PS decarboxylase (1-18:0, 2-16:1), vacuolar membrane (EC 4.1.1.65), encoded by PSD2. NOTES: model.S(1658,1174) curated (PR #222)
- phosphatidyl-L-serine (1-18:1, 2-16:1) -> CO2 + phosphatidylethanolamine (1-18:1, 2-16:1) in the vacuolar membrane. PS decarboxylase (1-18:1, 2-16:1), vacuolar membrane (EC 4.1.1.65), encoded by PSD2. NOTES: model.S(1658,1175) curated (PR #222)
- phosphatidyl-L-serine (1-16:0, 2-18:1) -> CO2 + phosphatidylethanolamine (1-16:0, 2-18:1) in the vacuolar membrane. PS decarboxylase (1-16:0, 2-18:1), vacuolar membrane (EC 4.1.1.65), encoded by PSD2. NOTES: model.S(1658,1176) curated (PR #222)
- phosphatidyl-L-serine (1-16:1, 2-18:1) -> CO2 + phosphatidylethanolamine (1-16:1, 2-18:1) in the vacuolar membrane. PS decarboxylase (1-16:1, 2-18:1), vacuolar membrane (EC 4.1.1.65), encoded by PSD2. NOTES: model.S(1658,1177) curated (PR #222)
- phosphatidyl-L-serine (1-18:0, 2-18:1) -> CO2 + phosphatidylethanolamine (1-18:0, 2-18:1) in the vacuolar membrane. PS decarboxylase (1-18:0, 2-18:1), vacuolar membrane (EC 4.1.1.65), encoded by PSD2. NOTES: model.S(1658,1178) curated (PR #222)
- phosphatidyl-L-serine (1-18:1, 2-18:1) -> CO2 + phosphatidylethanolamine (1-18:1, 2-18:1) in the vacuolar membrane. PS decarboxylase (1-18:1, 2-18:1), vacuolar membrane (EC 4.1.1.65), encoded by PSD2. NOTES: model.S(1658,1179) curated (PR #222)
- H+ + 1-phosphatidyl-1D-myo-inositol (1-16:0, 2-16:1) + ATP -> ADP + 1-phosphatidyl-1D-myo-inositol 4-phosphate (1-16:0, 2-16:1) in the vacuolar membrane. phosphatidylinositol 4-kinase (1-16:0, 2-16:1), vacuolar membrane (EC 2.7.1.67), encoded by LSB6. NOTES: model.S(1658,1512) curated (PR #222)
- H+ + ATP + 1-phosphatidyl-1D-myo-inositol (1-16:1, 2-16:1) -> ADP + 1-phosphatidyl-1D-myo-inositol 4-phosphate (1-16:1, 2-16:1) in the vacuolar membrane. phosphatidylinositol 4-kinase (1-16:1, 2-16:1), vacuolar membrane (EC 2.7.1.67), encoded by LSB6. NOTES: model.S(1658,1513) curated (PR #222)
- H+ + ATP + 1-phosphatidyl-1D-myo-inositol (1-18:0, 2-16:1) -> ADP + 1-phosphatidyl-1D-myo-inositol 4-phosphate (1-18:0, 2-16:1) in the vacuolar membrane. phosphatidylinositol 4-kinase (1-18:0, 2-16:1), vacuolar membrane (EC 2.7.1.67), encoded by LSB6. NOTES: model.S(1658,1514) curated (PR #222)
- H+ + ATP + 1-phosphatidyl-1D-myo-inositol (1-18:1, 2-16:1) -> ADP + 1-phosphatidyl-1D-myo-inositol 4-phosphate (1-18:1, 2-16:1) in the vacuolar membrane. phosphatidylinositol 4-kinase (1-18:1, 2-16:1), vacuolar membrane (EC 2.7.1.67), encoded by LSB6. NOTES: model.S(1658,1515) curated (PR #222)
- H+ + ATP + 1-phosphatidyl-1D-myo-inositol (1-16:0, 2-18:1) -> ADP + 1-phosphatidyl-1D-myo-inositol 4-phosphate (1-16:0, 2-18:1) in the vacuolar membrane. phosphatidylinositol 4-kinase (1-16:0, 2-18:1), vacuolar membrane (EC 2.7.1.67), encoded by LSB6. NOTES: model.S(1658,1516) curated (PR #222)
- H+ + ATP + 1-phosphatidyl-1D-myo-inositol (1-16:1, 2-18:1) -> ADP + 1-phosphatidyl-1D-myo-inositol 4-phosphate (1-16:1, 2-18:1) in the vacuolar membrane. phosphatidylinositol 4-kinase (1-16:1, 2-18:1), vacuolar membrane (EC 2.7.1.67), encoded by LSB6. NOTES: model.S(1658,1517) curated (PR #222)
- H+ + ATP + 1-phosphatidyl-1D-myo-inositol (1-18:0, 2-18:1) -> ADP + 1-phosphatidyl-1D-myo-inositol 4-phosphate (1-18:0, 2-18:1) in the vacuolar membrane. phosphatidylinositol 4-kinase (1-18:0, 2-18:1), vacuolar membrane (EC 2.7.1.67), encoded by LSB6. NOTES: model.S(1658,1518) curated (PR #222)
- H+ + ATP + 1-phosphatidyl-1D-myo-inositol (1-18:1, 2-18:1) -> ADP + 1-phosphatidyl-1D-myo-inositol 4-phosphate (1-18:1, 2-18:1) in the vacuolar membrane. phosphatidylinositol 4-kinase (1-18:1, 2-18:1), vacuolar membrane (EC 2.7.1.67), encoded by LSB6. NOTES: model.S(1658,1519) curated (PR #222)
- ATP + H+ + 1-phosphatidyl-1D-myo-inositol (1-16:0, 2-16:1) -> ADP + 1-phosphatidyl-1D-myo-inositol 4-phosphate (1-16:0, 2-16:1) in the nucleus. phosphatidylinositol 4-kinase (1-16:0, 2-16:1), nucleus (EC 2.7.1.67), encoded by PIK1. NOTES: model.S(607,1528) curated (PR #222)
- ATP + H+ + 1-phosphatidyl-1D-myo-inositol 4-phosphate (1-16:0, 2-16:1) -> ADP + 1-phosphatidyl-1D-myo-inositol 4,5-bisphosphate (1-16:0, 2-16:1) in the nucleus. PI 4-P 5-kinase (1-16:0, 2-16:1), nucleus (EC 2.7.1.68), encoded by MSS4. NOTES: model.S(607,1544) curated (PR #222)
- H2O + 1-phosphatidyl-1D-myo-inositol 4,5-bisphosphate (1-16:0, 2-16:1) -> 1D-myo-inositol 1,4,5-trisphosphate + 6 H+ + diglyceride (1-16:0, 2-16:1) in the nucleus. PI 4,5-P2 phospholipase C (1-16:0, 2-16:1), nucleus (EC 3.1.4.11), encoded by PLC1. NOTES: model.S(607,1764) curated (PR #222)
- ATP + H+ + 1-phosphatidyl-1D-myo-inositol (1-16:1, 2-16:1) -> ADP + 1-phosphatidyl-1D-myo-inositol 4-phosphate (1-16:1, 2-16:1) in the nucleus. phosphatidylinositol 4-kinase (1-16:1, 2-16:1), nucleus (EC 2.7.1.67), encoded by PIK1. NOTES: model.S(607,1529) curated (PR #222)
- ATP + H+ + 1-phosphatidyl-1D-myo-inositol 4-phosphate (1-16:1, 2-16:1) -> ADP + 1-phosphatidyl-1D-myo-inositol 4,5-bisphosphate (1-16:1, 2-16:1) in the nucleus. PI 4-P 5-kinase (1-16:1, 2-16:1), nucleus (EC 2.7.1.68), encoded by MSS4. NOTES: model.S(607,1545) curated (PR #222)
- H2O + 1-phosphatidyl-1D-myo-inositol 4,5-bisphosphate (1-16:1, 2-16:1) -> 1D-myo-inositol 1,4,5-trisphosphate + 6 H+ + diglyceride (1-16:1, 2-16:1) in the nucleus. PI 4,5-P2 phospholipase C (1-16:1, 2-16:1), nucleus (EC 3.1.4.11), encoded by PLC1. NOTES: model.S(607,1765) curated (PR #222)
- ATP + H+ + 1-phosphatidyl-1D-myo-inositol (1-18:0, 2-16:1) -> ADP + 1-phosphatidyl-1D-myo-inositol 4-phosphate (1-18:0, 2-16:1) in the nucleus. phosphatidylinositol 4-kinase (1-18:0, 2-16:1), nucleus (EC 2.7.1.67), encoded by PIK1. NOTES: model.S(607,1530) curated (PR #222)
- ATP + H+ + 1-phosphatidyl-1D-myo-inositol 4-phosphate (1-18:0, 2-16:1) -> ADP + 1-phosphatidyl-1D-myo-inositol 4,5-bisphosphate (1-18:0, 2-16:1) in the nucleus. PI 4-P 5-kinase (1-18:0, 2-16:1), nucleus (EC 2.7.1.68), encoded by MSS4. NOTES: model.S(607,1546) curated (PR #222)
- H2O + 1-phosphatidyl-1D-myo-inositol 4,5-bisphosphate (1-18:0, 2-16:1) -> 1D-myo-inositol 1,4,5-trisphosphate + 6 H+ + diglyceride (1-18:0, 2-16:1) in the nucleus. PI 4,5-P2 phospholipase C (1-18:0, 2-16:1), nucleus (EC 3.1.4.11), encoded by PLC1. NOTES: model.S(607,1766) curated (PR #222)
- ATP + H+ + 1-phosphatidyl-1D-myo-inositol (1-18:1, 2-16:1) -> ADP + 1-phosphatidyl-1D-myo-inositol 4-phosphate (1-18:1, 2-16:1) in the nucleus. phosphatidylinositol 4-kinase (1-18:1, 2-16:1), nucleus (EC 2.7.1.67), encoded by PIK1. NOTES: model.S(607,1531) curated (PR #222)
- ATP + H+ + 1-phosphatidyl-1D-myo-inositol 4-phosphate (1-18:1, 2-16:1) -> ADP + 1-phosphatidyl-1D-myo-inositol 4,5-bisphosphate (1-18:1, 2-16:1) in the nucleus. PI 4-P 5-kinase (1-18:1, 2-16:1), nucleus (EC 2.7.1.68), encoded by MSS4. NOTES: model.S(607,1547) curated (PR #222)
- H2O + 1-phosphatidyl-1D-myo-inositol 4,5-bisphosphate (1-18:1, 2-16:1) -> 1D-myo-inositol 1,4,5-trisphosphate + 6 H+ + diglyceride (1-18:1, 2-16:1) in the nucleus. PI 4,5-P2 phospholipase C (1-18:1, 2-16:1), nucleus (EC 3.1.4.11), encoded by PLC1. NOTES: model.S(607,1767) curated (PR #222)
- ATP + H+ + 1-phosphatidyl-1D-myo-inositol (1-16:0, 2-18:1) -> ADP + 1-phosphatidyl-1D-myo-inositol 4-phosphate (1-16:0, 2-18:1) in the nucleus. phosphatidylinositol 4-kinase (1-16:0, 2-18:1), nucleus (EC 2.7.1.67), encoded by PIK1. NOTES: model.S(607,1532) curated (PR #222)
- ATP + H+ + 1-phosphatidyl-1D-myo-inositol 4-phosphate (1-16:0, 2-18:1) -> ADP + 1-phosphatidyl-1D-myo-inositol 4,5-bisphosphate (1-16:0, 2-18:1) in the nucleus. PI 4-P 5-kinase (1-16:0, 2-18:1), nucleus (EC 2.7.1.68), encoded by MSS4. NOTES: model.S(607,1548) curated (PR #222)
- H2O + 1-phosphatidyl-1D-myo-inositol 4,5-bisphosphate (1-16:0, 2-18:1) -> 1D-myo-inositol 1,4,5-trisphosphate + 6 H+ + diglyceride (1-16:0, 2-18:1) in the nucleus. PI 4,5-P2 phospholipase C (1-16:0, 2-18:1), nucleus (EC 3.1.4.11), encoded by PLC1. NOTES: model.S(607,1768) curated (PR #222)
- ATP + H+ + 1-phosphatidyl-1D-myo-inositol (1-16:1, 2-18:1) -> ADP + 1-phosphatidyl-1D-myo-inositol 4-phosphate (1-16:1, 2-18:1) in the nucleus. phosphatidylinositol 4-kinase (1-16:1, 2-18:1), nucleus (EC 2.7.1.67), encoded by PIK1. NOTES: model.S(607,1533) curated (PR #222)
- ATP + H+ + 1-phosphatidyl-1D-myo-inositol 4-phosphate (1-16:1, 2-18:1) -> ADP + 1-phosphatidyl-1D-myo-inositol 4,5-bisphosphate (1-16:1, 2-18:1) in the nucleus. PI 4-P 5-kinase (1-16:1, 2-18:1), nucleus (EC 2.7.1.68), encoded by MSS4. NOTES: model.S(607,1549) curated (PR #222)
- H2O + 1-phosphatidyl-1D-myo-inositol 4,5-bisphosphate (1-16:1, 2-18:1) -> 1D-myo-inositol 1,4,5-trisphosphate + 6 H+ + diglyceride (1-16:1, 2-18:1) in the nucleus. PI 4,5-P2 phospholipase C (1-16:1, 2-18:1), nucleus (EC 3.1.4.11), encoded by PLC1. NOTES: model.S(607,1769) curated (PR #222)
- ATP + H+ + 1-phosphatidyl-1D-myo-inositol (1-18:0, 2-18:1) -> ADP + 1-phosphatidyl-1D-myo-inositol 4-phosphate (1-18:0, 2-18:1) in the nucleus. phosphatidylinositol 4-kinase (1-18:0, 2-18:1), nucleus (EC 2.7.1.67), encoded by PIK1. NOTES: model.S(607,1534) curated (PR #222)
- ATP + H+ + 1-phosphatidyl-1D-myo-inositol 4-phosphate (1-18:0, 2-18:1) -> ADP + 1-phosphatidyl-1D-myo-inositol 4,5-bisphosphate (1-18:0, 2-18:1) in the nucleus. PI 4-P 5-kinase (1-18:0, 2-18:1), nucleus (EC 2.7.1.68), encoded by MSS4. NOTES: model.S(607,1550) curated (PR #222)
- H2O + 1-phosphatidyl-1D-myo-inositol 4,5-bisphosphate (1-18:0, 2-18:1) -> 1D-myo-inositol 1,4,5-trisphosphate + 6 H+ + diglyceride (1-18:0, 2-18:1) in the nucleus. PI 4,5-P2 phospholipase C (1-18:0, 2-18:1), nucleus (EC 3.1.4.11), encoded by PLC1. NOTES: model.S(607,1770) curated (PR #222)
- ATP + H+ + 1-phosphatidyl-1D-myo-inositol (1-18:1, 2-18:1) -> ADP + 1-phosphatidyl-1D-myo-inositol 4-phosphate (1-18:1, 2-18:1) in the nucleus. phosphatidylinositol 4-kinase (1-18:1, 2-18:1), nucleus (EC 2.7.1.67), encoded by PIK1. NOTES: model.S(607,1535) curated (PR #222)
- ATP + H+ + 1-phosphatidyl-1D-myo-inositol 4-phosphate (1-18:1, 2-18:1) -> ADP + 1-phosphatidyl-1D-myo-inositol 4,5-bisphosphate (1-18:1, 2-18:1) in the nucleus. PI 4-P 5-kinase (1-18:1, 2-18:1), nucleus (EC 2.7.1.68), encoded by MSS4. NOTES: model.S(607,1551) curated (PR #222)